Thiamine metabolism in Streptococcus pneumoniae GA60190
Subsystem of AGORA2 Streptococcus pneumoniae GA60190, a genome-scale metabolic model of Streptococcus pneumoniae GA60190, version 2.01. It holds 9 reactions and 12 genes.

reaction | equation | compartment | EC | gene rule | PMID
THII: tRNA uracil 4-sulfurtransferase | Adenylyl-[ThiS protein] + S-sulfanylcysteine-[IscS protein] + NADPH ⇌ AMP + HS-[IscS protein] + NADP+ + Thiocarboxy-[ThiS protein] | cytosol | - | 1105120.3.842_15.peg | -
THZPSN: thiazole phosphate synthesis | ATP + L-cysteine + 1-deoxy-D-xylulose 5-phosphate + L-tyrosine → 4-Hydroxy-benzyl alcohol + 4-Methyl-5-(2-phosphoethyl)-thiazole + L-alanine + AMP + CO2 + H2O + H+ + Diphosphate | cytosol | - | unknown genes and CN14_RS08225 and unknown genes | -
TMPPP: thiamine-phosphate diphosphorylase | 2-Methyl-4-amino-5-hydroxymethylpyrimidine diphosphate + 4-Methyl-5-(2-phosphoethyl)-thiazole + H+ → Diphosphate + Thiamin monophosphate | cytosol | 2.5.1.3 | CN14_RS06515 or CN14_RS06480 | -
TMPPP_1: Thiamine-phosphate diphosphorylase | 2-Methyl-4-amino-5-hydroxymethylpyrimidine diphosphate + 4-Methyl-5-[2-(phosphonooxy)ethyl]-1,3-thiazole-2-carboxylate + 2 H+ ⇌ CO2 + Diphosphate + Thiamin monophosphate | cytosol | - | 1105120.3.684_5.peg or 1105120.3.691_5.peg | -
TMDPK: Thiamin Pyrophosphokinase (Ec 2.7.6.2) | ATP + Thiamin → AMP + H+ + Thiamine diphosphate | cytosol | 2.7.6.2 | CN14_RS12260 | -
TMN: thiaminase | H2O + Thiamin → 4-Amino-5-hydroxymethyl-2-methylpyrimidine + 4-Methyl-5-(2-hydroxyethyl)-thiazole + H+ | cytosol | 3.5.99.2 | CN14_RS06500 | -
HMPK1: hydroxymethylpyrimidine kinase (ATP) | 4-Amino-5-hydroxymethyl-2-methylpyrimidine + ATP → 4-Amino-2-methyl-5-phosphomethylpyrimidine + ADP + H+ | cytosol | 2.7.1.49 | CN14_RS06520 | -
PMPK: phosphomethylpyrimidine kinase | 4-Amino-2-methyl-5-phosphomethylpyrimidine + ATP → 2-Methyl-4-amino-5-hydroxymethylpyrimidine diphosphate + ADP | cytosol | 2.7.4.7 | 1105120.3.692_18.peg | -
HETZK: hydroxyethylthiazole kinase | 4-Methyl-5-(2-hydroxyethyl)-thiazole + ATP → 4-Methyl-5-(2-phosphoethyl)-thiazole + ADP + H+ | cytosol | 2.7.1.50 | CN14_RS06475 or CN14_RS06510 | -